GCA_014931415.1 (dienerlab/2026_strain_course): factor 430 biosynthesis
Organism: an organism or community that the file does not name
4 reactions and 1 gene.

1. S-Adenosyl-L-methionine:uroporphyrin-III C-methyltransferase (rxn02287_c0), EC 2.1.1.107
   2 S-Adenosyl-L-methionine + UroporphyrinogenIII <=> H+ + 2 S-Adenosyl-homocysteine + Precorrin 2  (cytosol)
   Genes: CP063121_1_1726

2. S-adenosyl-L-methionine:uroporphyrinogen-III C-methyltransferase (rxn05005_c0), EC 2.1.1.107
   S-Adenosyl-L-methionine + UroporphyrinogenIII <=> H+ + S-Adenosyl-homocysteine + Precorrin 1  (cytosol)
   Genes: CP063121_1_1726

3. S-adenosyl-L-methionine:precorrin-1 C-methyltransferase (rxn05006_c0), EC 2.1.1.107
   S-Adenosyl-L-methionine + Precorrin 1 <=> S-Adenosyl-homocysteine + Precorrin 2  (cytosol)
   Genes: CP063121_1_1726

4. S-Adenosyl-L-methionine:uroporphyrin-III C-methyltransferase (rxn02774_c0), EC 1.3.1.76
   NAD + Precorrin 2 => 2 H+ + NADH + Sirohydrochlorin  (cytosol)
   Genes: CP063121_1_1726